Cardiolipin Biosynthesis CL(10:0/a-13:0/17:0/22:0) (PW180931)

Organism: Homo sapiens
Category: Metabolic

Description
Cardiolipin (CL) is an important component of the inner mitochondrial membrane where it constitutes about 20% of the total lipid composition. It is essential for the optimal function of numerous enzymes that are involved in mitochondrial energy metabolism (Wikipedia). Cardiolipin biosynthesis occurs mainly in the mitochondria, but there also exists an alternative synthesis route for CDP-diacylglycerol that takes place in the endoplasmic reticulum. This second route may supplement this pathway. All membrane-localized enzymes are coloured dark green in the image. First, dihydroxyacetone phosphate (or glycerone phosphate) from glycolysis is used by the cytosolic enzyme glycerol-3-phosphate dehydrogenase [NAD(+)] to synthesize sn-glycerol 3-phosphate. Second, the mitochondrial outer membrane enzyme glycerol-3-phosphate acyltransferase esterifies an acyl-group to the sn-1 position of sn-glycerol 3-phosphate to form 1-acyl-sn-glycerol 3-phosphate (lysophosphatidic acid or LPA). Third, the enzyme 1-acyl-sn-glycerol-3-phosphate acyltransferase converts LPA into phosphatidic acid (PA or 1,2-diacyl-sn-glycerol 3-phosphate) by esterifying an acyl-group to the sn-2 position of the glycerol backbone. PA is then transferred to the inner mitochondrial membrane to continue cardiolipin synthesis. Fourth, magnesium-dependent phosphatidate cytidylyltransferase catalyzes the conversion of PA into CDP-diacylglycerol. Fifth, CDP-diacylglycerol--glycerol-3-phosphate 3-phosphatidyltransferase synthesizes phosphatidylglycerophosphate (PGP). Sixth, phosphatidylglycerophosphatase and protein-tyrosine phosphatase dephosphorylates PGP to form phosphatidylglycerol (PG). Last, cardiolipin synthase catalyzes the synthesis of cardiolipin by transferring a phosphatidyl group from a second CDP-diacylglycerol to PG. It requires a divalent metal cation cofactor.

References
PMID 16678169, PMID 21173190, PMID 22409430, PMID 16460752